One subsystem of AGORA 1.03 Ruminococcus torques ATCC 27756, a genome-scale metabolic model of Ruminococcus torques ATCC 27756: 14 reactions and 12 genes.

- L-aspartate(1-) + ATP → 4-Phospho-L-aspartate + ADP in the cytosol. aspartate kinase, irreversible, encoded by 411460.6.peg.177.
- L-Aspartate 4-semialdehyde + NADP+ + phosphate ⇌ 4-Phospho-L-aspartate + H+ + NADPH in the cytosol. aspartate-semialdehyde dehydrogenase (EC 1.2.1.11), encoded by 411460.6.peg.1782.
- L-homoserine + NAD+ ⇌ L-Aspartate 4-semialdehyde + H+ + NADH in the cytosol. homoserine dehydrogenase (NADH), encoded by 411460.6.peg.1097 or 411460.6.peg.1401.
- L-homoserine + NADP+ ⇌ L-Aspartate 4-semialdehyde + H+ + NADPH in the cytosol. homoserine dehydrogenase (NADPH) (EC 1.1.1.3), encoded by 411460.6.peg.1097 or 411460.6.peg.1401.
- ATP + L-homoserine → ADP + H+ + O-phosphonato-L-homoserine(2-) in the cytosol. homoserine kinase (EC 2.7.1.39), encoded by 411460.6.peg.1400 or 411460.6.peg.4.
- H2O + O-phosphonato-L-homoserine(2-) → phosphate + L-threonine in the cytosol. Threonine Synthase (EC 4.2.3.1), encoded by 411460.6.peg.1786.
- NAD+ + L-threonine → L-2-amino-3-oxobutanoic acid + H+ + NADH in the cytosol. L-threonine dehydrogenase (EC 1.1.1.103), no gene assigned.
- L-2-amino-3-oxobutanoic acid + H+ → ammonioacetone + CO2 in the cytosol. L-2-amino-3-oxobutanoate decarboxylation (spontaneous) (EC 1.1.1.381), no gene assigned.
- ammonioacetone + H+ + NADH → 1-Aminopropan-2-ol + NAD+ in the cytosol. aminopropanol dehydrogenase, no gene assigned.
- L-threonine → 2-Oxobutanoate + Ammonium in the cytosol. L-Threonine Deaminase (EC 4.3.1.19), encoded by 411460.6.peg.1148.
- 3-Phospho-D-glycerate + NAD+ ⇌ 3-phosphonatooxypyruvate(3-) + H+ + NADH in the cytosol. 3-Phospho-D-glycerateNAD+ 2-oxidoreductase, encoded by 411460.6.peg.1164 or 411460.6.peg.2270.
- 3-phosphonatooxypyruvate(3-) + L-glutamate(1-) → 2-Oxoglutarate + O-Phospho-L-serine in the cytosol. Phosphoserine Transaminase (EC 2.6.1.52), encoded by 411460.6.peg.1165.
- H2O + O-Phospho-L-serine → phosphate + L-serine in the cytosol. Phosphoserine Phosphatase (L-Serine) (EC 3.1.3.3), no gene assigned.
- L-serine + 5,6,7,8-Tetrahydrofolate ⇌ Glycine + H2O + 5,10-Methylenetetrahydrofolate in the cytosol. Glycine Hydroxymethyltransferase, Reversible (EC 2.1.2.1), encoded by 411460.6.peg.825.

Genes: 411460.6.peg.1782, 411460.6.peg.177, 411460.6.peg.825, 411460.6.peg.1097, 411460.6.peg.1401, 411460.6.peg.1400, 411460.6.peg.4, 411460.6.peg.1164, 411460.6.peg.2270, 411460.6.peg.1165, 411460.6.peg.1148, 411460.6.peg.1786

Subsystem: Glycine, serine, alanine, and threonine metabolism